KBase model GCF_000019725.1: Terpenoid backbone biosynthesis
Organism: Methylobacterium radiotolerans JCM 2831
13 reactions and 7 genes.
The model file names no subsystems; reactions are grouped by the subsystem or pathway that their identifiers have in BiGG, VMH, KEGG or MetaCyc, so a group may be only a fragment of its pathway.

1. dimethyallyl diphosphate:NADP+ oxidoreductase (rxn04996_c0), EC 1.17.1.2
   NADPH + H+ + 1-Hydroxy-2-methyl-2-butenyl 4-diphosphate → H2O + NADP + DMAPP  (cytosol)
   Genes: ispH
   KEGG R07219

2. Dimethylallyl-diphosphate:isopentenyl-diphosphate (rxn01213_c0), EC 2.5.1.1
   Isopentenyldiphosphate + DMAPP → PPi + H+ + Geranyldiphosphate  (cytosol)
   Genes: MRAD2831_RS45970 and MRAD2831_RS35050
   KEGG R01658

3. Geranyl-diphosphate:isopentenyl-diphosphate geranyltrans-transferase (rxn01466_c0), EC 2.5.1.10
   Isopentenyldiphosphate + Geranyldiphosphate → PPi + H+ + Farnesyldiphosphate  (cytosol)
   Genes: MRAD2831_RS45970 and MRAD2831_RS35050
   KEGG R02003

4. trans,trans-Farnesyl-diphosphate:isopentenyl-diphosphate farnesyltranstransferase (rxn01486_c0), EC 2.5.1.29
   Isopentenyldiphosphate + Farnesyldiphosphate → PPi + H+ + Geranylgeranyl diphosphate  (cytosol)
   Genes: MRAD2831_RS45970
   KEGG R02061

5. Undecaprenyl diphosphate synthase (rxn09345_c0), EC 2.5.1.31
   8 Isopentenyldiphosphate + Farnesyldiphosphate ⇌ 8 PPi + 8 H+ + Bactoprenyl diphosphate  (cytosol)
   Genes: MRAD2831_RS36000

6. (2E,6E)-farnesyl-diphosphate:isopentenyl-diphosphate farnesyltranstransferase (adding 3 isopentenyl units) (rxn13477_c0), EC 2.5.1.83
   3 Isopentenyldiphosphate + Farnesyldiphosphate → 3 PPi + 3 H+ + all-trans-Hexaprenyl diphosphate  (cytosol)
   KEGG R09245

7. 1-Deoxy-D-xylulose-5-phosphate isomeroreductase (rxn03958_c0), EC 1.1.1.267
   NADP + 2-C-methyl-D-erythritol4-phosphate ⇌ NADPH + H+ + 1-deoxy-D-xylulose5-phosphate  (cytosol)
   Genes: dxr
   KEGG R05688

8. 1-hydroxy-2-methyl-2-(E)-butenyl 4-diphosphate reductase (dmpp) (rxn08352_c0), EC 1.17.1.2
   NADH + H+ + 1-Hydroxy-2-methyl-2-butenyl 4-diphosphate → H2O + NAD + DMAPP  (cytosol)
   Genes: ispH
   KEGG R08210

9. isopentenyl-diphosphate:NAD+ oxidoreductase (rxn08756_c0), EC 1.17.1.2
   NADH + H+ + 1-Hydroxy-2-methyl-2-butenyl 4-diphosphate → H2O + NAD + Isopentenyldiphosphate  (cytosol)
   Genes: ispH
   KEGG R08209

10. CTP: 2-C-Methyl-D-erythritol 4-phosphate cytidylyltransferase (rxn03907_c0), EC 2.7.7.60
   CTP + 2-C-methyl-D-erythritol4-phosphate ⇌ PPi + 4--cytidine5-diphospho-2-C-methyl-D-erythritol  (cytosol)
   Genes: MRAD2831_RS42720
   KEGG R05633

11. ATP:4-(Cytidine 5'-diphospho)-2-C-methyl-D-erythritol 2-phosphotransferase (rxn03908_c0), EC 2.7.1.148
   ATP + 4--cytidine5-diphospho-2-C-methyl-D-erythritol ⇌ ADP + H+ + 2-phospho-4--cytidine5-diphospho-2-C-methyl-D-erythritol  (cytosol)
   Genes: MRAD2831_RS58405
   KEGG R05634

12. 2-Phospho-4-(cytidine 5'-diphospho)-2-C-methyl-D-erythritol CMP-lyase (cyclizing) (rxn03910_c0), EC 4.6.1.12
   2-phospho-4--cytidine5-diphospho-2-C-methyl-D-erythritol ⇌ CMP + 2-C-methyl-D-erythritol2-4-cyclodiphosphate  (cytosol)
   Genes: MRAD2831_RS42720
   KEGG R05637

13. isopentenyl-diphosphate:NAD(P)+ oxidoreductase (rxn04113_c0), EC 1.17.1.2
   NADPH + H+ + 1-Hydroxy-2-methyl-2-butenyl 4-diphosphate → H2O + NADP + Isopentenyldiphosphate  (cytosol)
   Genes: ispH
   KEGG R05884